One subsystem of Path2Models BMID000000141665, a genome-scale metabolic model of Anaplasma marginale (strain St. Maries): 10 reactions and 7 genes.
The model assigns no subsystems; reactions are grouped by the KEGG pathway of their KEGG reaction, so a group may be only a fragment of its pathway. Arrows are two-way because the pipeline did not curate directions.

1. D-fructose-1,6-bisphosphate D-glyceraldehyde-3-phosphate-lyase (glycerone-phosphate-forming), EC 4.1.2.13
   D-fructofuranose 1,6-bisphosphate(4-) <=> D-glyceraldehyde 3-phosphate + glycerone phosphate  (intracellular)
   Genes: AM1194
   KEGG R01068, R01070

2. Sedoheptulose-7-phosphate:D-glyceraldehyde-3-phosphate glycolaldehyde transferase, EC 2.2.1.1
   sedoheptulose 7-phosphate(2-) + D-glyceraldehyde 3-phosphate <=> D-xylulose 5-phosphate(2-) + D-ribose 5-phosphate  (intracellular)
   Genes: AM852
   KEGG R01641

3. ATP:D-ribose-5-phosphate diphosphotransferase, EC 2.7.6.1
   H(+) + AMP + 5-phosphoribosyl diphosphate <=> ATP + D-ribose 5-phosphate  (intracellular)
   Genes: AM1028
   KEGG R01049

4. D-ribose-5-phosphate aldose-ketose-isomerase, EC 5.3.1.20, 5.3.1.6
   D-ribulose 5-phosphate(2-) <=> D-ribose 5-phosphate  (intracellular)
   Genes: AM570
   KEGG R01056

5. D-Ribulose-5-phosphate 3-epimerase, EC 5.1.3.1
   D-xylulose 5-phosphate(2-) <=> D-ribulose 5-phosphate(2-)  (intracellular)
   Genes: AM1213
   KEGG R01529

6. D-Fructose 6-phosphate:D-glyceraldehyde-3-phosphate glycolaldehyde transferase, EC 2.2.1.1
   D-xylulose 5-phosphate(2-) + D-erythrose 4-phosphate(2-) <=> D-glyceraldehyde 3-phosphate + beta-D-fructofuranose 6-phosphate(2-)  (intracellular)
   Genes: AM852
   KEGG R01067, R01830

7. sedoheptulose-7-phosphate:D-glyceraldehyde-3-phosphate glyceronetransferase, EC 2.2.1.2
   D-erythrose 4-phosphate(2-) + beta-D-fructofuranose 6-phosphate(2-) <=> sedoheptulose 7-phosphate(2-) + D-glyceraldehyde 3-phosphate  (intracellular)
   Genes: AM664
   KEGG R01827, R08575

8. D-Fructose-1,6-bisphosphate 1-phosphohydrolase, EC 3.1.3.11
   H2O + D-fructofuranose 1,6-bisphosphate(4-) <=> beta-D-fructofuranose 6-phosphate(2-) + phosphate  (intracellular)
   Genes: AM964
   KEGG R00762, R04780

9. ATP:D-fructose-6-phosphate 1-phosphotransferase, EC 2.7.1.11
   H(+) + D-fructofuranose 1,6-bisphosphate(4-) + ADP <=> ATP + beta-D-fructofuranose 6-phosphate(2-)  (intracellular)
   Genes: AM964
   KEGG R00756, R04779

10. ADP:D-fructose-6-phosphate 1-phosphotransferase, EC 2.7.1.146
   H(+) + AMP + D-fructofuranose 1,6-bisphosphate(4-) <=> ADP + beta-D-fructofuranose 6-phosphate(2-)  (intracellular)
   Genes: AM964
   KEGG R05805, R09084

Subsystem: Pentose phosphate pathway